# Aminobenzoate degradation - Brucella abortus bv. 6 870
KEGG pathway babr00627
Organism: Brucella abortus bv. 6 870 (Prokaryotes > Bacteria > Alphaproteobacteria > Brucella)
Projected from a reference pathway through KEGG orthologs, so not all of it need apply to this organism.
Class: Metabolism > Xenobiotics biodegradation and metabolism

## Reactions
- Phenol => 4-Hydroxybenzoate. 4-Hydroxybenzoate <=> Phenol + CO2 (R01238, EC 4.1.1.61). Catalysed by flavin prenyltransferase: DO74_2172.
- Crotonoyl-CoA => (S)-3-Hydroxybutanoyl-CoA. (S)-3-Hydroxybutanoyl-CoA <=> Crotonoyl-CoA + H2O (R03026, EC 4.2.1.17). Catalysed by enoyl-CoA hydratase: DO74_1861, DO74_2564.
- Benzamide => Benzoate. Benzamide + H2O <=> Benzoate + Ammonia (R05590, EC 3.5.1.4). Catalysed by amidase: DO74_2350, DO74_2549.
